One subsystem of 1528099.0 (lanl/friendlyNets), a genome-scale metabolic model of Lawsonella clevelandensis: 10 reactions and 7 genes.
The model file names no subsystems; reactions are grouped by the subsystem or pathway that their identifiers have in BiGG, VMH, KEGG or MetaCyc, so a group may be only a fragment of its pathway.

- D-Tagatose 6-phosphate + ATP -> D-Tagatose 1,6-biphosphate + ADP + H+ in the cytosol. ATP:D-tagatose-6-phosphate 1-phosphotransferase (EC 2.7.1.11, 2.7.1.144, 2.7.1.56), encoded by VHN99877.1.
- UDP-glucose <-> UDP-galactose in the cytosol. UDPglucose 4-epimerase (EC 5.1.3.2), encoded by VHN99697.1.
- UDP-galactose <-> UDP-D-galacto-1,4-furanose in the cytosol. UDP-D-galactopyranose furanomutase (EC 5.4.99.9), encoded by VHO00497.1.
- UDP-glucose + D-Galactose 1-phosphate <-> UDP-galactose + Glucose-1-phosphate in the cytosol. UDPglucose:alpha-D-galactose-1-phosphate uridylyltransferase (EC 2.7.7.12), encoded by VHN99778.1.
- Stachyose + H2O -> Galactose + Melitose in the cytosol. a-galactosidase (stachyose) (EC 3.2.1.22), encoded by VHO01402.1 or VHO01404.1.
- Melibiose + H2O <-> D-Glucose + Galactose in the cytosol. melibiose galactohydrolase (EC 3.2.1.22), encoded by VHO01402.1 or VHO01404.1.
- ATP + Galactose -> ADP + H+ + D-Galactose 1-phosphate in the cytosol. ATP:D-galactose 1-phosphotransferase (EC 2.7.1.6), encoded by VHN99776.1.
- D-Galactose 1-phosphate + UTP -> PPi + UDP-galactose in the cytosol. UTP:alpha-D-galactose-1-phosphate uridylyltransferase (EC 2.7.7.10), encoded by VHN99778.1.
- Melitose + H2O -> Sucrose + Galactose in the cytosol. Raffinose galactohydrolase (EC 3.2.1.22), encoded by VHO01402.1 or VHO01404.1.
- Manninotriose + H2O -> Galactose + Melibiose in the cytosol. rxn03838 (EC 3.2.1.22), encoded by VHO01402.1 or VHO01404.1.

Genes: VHN99877.1, VHN99697.1, VHO00497.1, VHO01402.1, VHO01404.1, VHN99778.1, VHN99776.1

Subsystem: Galactose metabolism